Cardiolipin Biosynthesis CL(10:0/18:0/20:0/24:1(9Z)) (SMP0004868, PW005666)

Organism: Saccharomyces cerevisiae
Category: Metabolite Pathway / Metabolic

Reactions and transport:
1. Hydrogen Ion + Glycerone phosphate + NADPH => NADP + Glycerol 3-phosphate
2. (2E)-Hexadecenoyl-CoA + Glycerol 3-phosphate => Coenzyme A + 1-palmitoylglycerol 3-phosphate; enzyme: Glycerol-3-phosphate O-acyltransferase (GPT2, SCT1)
3. Palmityl-CoA + 1-palmitoylglycerol 3-phosphate => Coenzyme A + PA(10:0/18:0); enzyme: oleoyl-CoA: lysophosphatidate acyltransferase (LOA1, ALE1, TGL4, SLC1, TGL5)
4. Transport: PA(10:0/18:0) [Mitochondrial Outer Membrane] => PA(10:0/18:0) [Inner Membrane]; transporter: Ups1/Mdm35p heterodimer (UPS1, MDM35)
5. Transport: PA(10:0/18:0) [Endoplasmic Reticulum] => PA(10:0/18:0) [Mitochondrial Outer Membrane]; transporter: ERMES COMPLEX (MMM1, MDM12, MDM10, MDM34)
6. Cytidine triphosphate + Hydrogen Ion + PA(10:0/18:0) => CDP-DG(10:0/18:0) + Pyrophosphate; enzyme: Phosphatidate cytidylyltransferase (CDS1, TAM41); EC 2.7.7.41
7. CDP-DG(10:0/18:0) + Glycerol 3-phosphate => Cytidine monophosphate + PGP(16:0/16:0) + Hydrogen Ion; enzyme: CDP-diacylglycerol--glycerol-3-phosphate 3-phosphatidyltransferase (PGS1); EC 2.7.8.5
8. Water + PGP(16:0/16:0) => PG(16:0/16:0) + Phosphate; enzyme: Phosphatidylglycerophosphatase GEP4, mitochondrial (GEP4); EC 3.1.3.27
9. CDP-DG(20:0/24:1(9Z)) + PG(16:0/16:0) => Cytidine monophosphate + Hydrogen Ion + CL(10:0/18:0/20:0/24:1(9Z)); enzyme: Cardiolipin synthase (CMP-forming) (CRD1); EC 2.7.8.41
10. CL(10:0/18:0/20:0/24:1(9Z)) => CL(10:0/18:0/20:0/24:1(9Z)) (the change is not specified)
11. CL(10:0/18:0/20:0/24:1(9Z)) => 1-MLCL(0:0/10:0/18:0/20:0); enzyme: lipase Cldp1 (CENPK1137D_3078)
12. 1-MLCL(0:0/10:0/18:0/20:0) => 2-MLCL(10:0/18:0/20:0/0:0)
13. 2-MLCL(10:0/18:0/20:0/0:0) => 2-MLCL(10:0/18:0/20:0/0:0) (the change is not specified)
14. 2-MLCL(10:0/18:0/20:0/0:0) => CL(10:0/18:0/20:0/24:1(9Z)); enzyme: transacylase Taz1p (CENPK1137D_1833)

Proteins:
Glycerol-3-phosphate O-acyltransferase 2 (GPT2, P36148); Glycerol-3-phosphate O-acyltransferase 1 (SCT1, P32784); acyl-CoA:lyso-phospholipid acyltransferase (ALE1, Q08548); Probable 1-acyl-sn-glycerol-3-phosphate acyltransferase (SLC1, P33333); Lipase 4 (TGL4, P36165); Lysophosphatidic acid:oleoyl-CoA acyltransferase 1 (LOA1, Q06508); Lipase 5 (TGL5, Q12043); CDP-diacylglycerol--glycerol-3-phosphate 3-phosphatidyltransferase (PGS1, P25578); Phosphatidate cytidylyltransferase, mitochondrial (TAM41, P53230); Phosphatidylglycerophosphatase GEP4, mitochondrial (GEP4, P38812); Protein UPS1, mitochondrial (UPS1, Q05776); Mitochondrial distribution and morphology protein 34 (MDM34, P53083); Phosphatidate cytidylyltransferase (CDS1, P38221); Mitochondrial distribution and morphology protein 35 (MDM35, O60200); Maintenance of mitochondrial morphology protein 1 (MMM1, P41800); Mitochondrial distribution and morphology protein 10 (MDM10, P18409); Mitochondrial distribution and morphology protein 12 (MDM12, Q92328); Cardiolipin synthase (CMP-forming) (CRD1, Q07560); lipase Cldp1 (CENPK1137D_3078, N1P9W4); transacylase Taz1p (CENPK1137D_1833, N1NWI7)

Metabolites:
(2E)-Hexadecenoyl-CoA; 1-MLCL(0:0/10:0/18:0/20:0); 1-palmitoylglycerol 3-phosphate; 2-MLCL(10:0/18:0/20:0/0:0); CDP-DG(10:0/18:0); CDP-DG(20:0/24:1(9Z)); CL(10:0/18:0/20:0/24:1(9Z)); Coenzyme A; Cytidine monophosphate; Cytidine triphosphate; Glycerol 3-phosphate; Glycerone phosphate; Hydrogen Ion; NADP; NADPH; PA(10:0/18:0); PG(16:0/16:0); PGP(16:0/16:0); Palmityl-CoA; Phosphate; Pyrophosphate; Water

Description:
The biosynthesis of cardiolipin (CL) begins in the endoplasmic reticulum. Glycerone phosphate interacts with an NADPH resulting in the release of NADP and glycerol 3-phosphate. Glycerol 3-phosphate reacts with glycerol-3-phosphate O-acyltransferase resulting in the release of 1-acyl-sn-glycerol 3-phosphate (lysophosphatidic acid or LysoPA). The resulting compound reacts with an acyl-CoA via lysophosphatidate acyltransferase, resulting in the release of a phosphatidic acid (PA or 1,2-diacyl-sn-glycerol 3-phosphate). Phosphatidic acid is transported to the mitochondrial outer membrane. Once in, it gets transported into the mitochondrial inner membrane. The phosphatidic acid reacts with cytidine triphosphate through a phosphatidate cytidyltransferase resulting in the release of a CDP-diacylglycerol (CDP-DG). The resulting compound reacts with a glycerol 3-phosphate through a CDP-diacylglycerol-glycerol-3-phosphate 3-phosphatidyltransferase resulting in the release of cytidine monophosphate and phosphatidylglycerophosphate (PGP). PGP reacts with phosphatidylglycerophosphatase GEP4 resulting in the release of phosphatidylglycerol (PG). PG reacts with a CDP-DG through a cardiolipin synthase resulting in the release of CL and cytidine monophosphate. Cardiolipin remodelling begins with the removal of an acyl chain to form 1-monolysocardiolipin (1-MLCL) via the lipase Cld1p. This is followed by the enzyme Taz1p transferring an acyl chain from a phospholipid (e.g. phosphatidylcholine) to reform cardiolipin.

References:
PMID 8196651, PMID 7961476, PMID 15210723, PMID 7476212, PMID 8789261, PMID 9169874, PMID 11544256, PMID 8196765, PMID 24374639, PMID 7608137, PMID 1332308, PMID 8972579, PMID 8203164